GECKO model of TFA model of The Consensus Genome-Scale Metabolic Model of Yeast (SchubertP/DeleteriousGenes): Lipoic acid metabolism
Organism: Saccharomyces cerevisiae S288C
7 reactions and 3 genes.

reaction | equation | compartment | EC | gene rule | PMID
octanoyl-ACP CoA transferase | octanoyl-ACP + CoA <=> ACP1 + octanoyl-CoA | mitochondrion | - | - | -
octanoyl-[coa]:protein N6-octanoyltransferase | Apoprotein + octanoyl-CoA + 16.321 Putative lipoate-protein ligase A => pyruvate dehydrognease E2 N6-octanoyl-L-lysine + CoA + H+ | mitochondrion | - | AIM22 [YJL046W] | -
protein N6-(octanoyl)lysine:sulfur sulfurtransferase | pyruvate dehydrognease E2 N6-octanoyl-L-lysine + 2 S-adenosyl-L-methionine + 2 Sulfur donor + 59.645 Lipoyl synthase, mitochondrial => pyruvate dehydrognease E2 N6-dihydrolipoyl-L-lysine + 2 5'-Deoxyadenosine + 2 L-methionine | mitochondrion | - | LIP5 [YOR196C] | -
octanoyl-[coa]:protein N6-octanoyltransferase | Apoprotein + octanoyl-CoA + 1.55804 Putative lipoate-protein ligase A => alpha-ketogluterate dehydrogenase E2 N6-octanoyl-L-lysine + CoA + H+ | mitochondrion | - | AIM22 [YJL046W] | -
protein N6-(octanoyl)lysine:sulfur sulfurtransferase | alpha-ketogluterate dehydrogenase E2 N6-octanoyl-L-lysine + 2 S-adenosyl-L-methionine + 2 Sulfur donor + 10.36 Lipoyl synthase, mitochondrial => alpha-ketogluterate dehydrogenase E2 N6-dihydrolipoyl-L-lysine + 2 5'-Deoxyadenosine + 2 L-methionine | mitochondrion | - | LIP5 [YOR196C] | -
octanoyl-[acp]:protein N6-octanoyltransferase | Apoprotein + octanoyl-ACP + 326.581 Octanoyltransferase, mitochondrial => glycine cleavage complex H N6-octanoyl-L-lysine + ACP1 | mitochondrion | - | LIP2 [YLR239C] | -
protein N6-(octanoyl)lysine:sulfur sulfurtransferase | glycine cleavage complex H N6-octanoyl-L-lysine + 2 S-adenosyl-L-methionine + 2 Sulfur donor + 59.645 Lipoyl synthase, mitochondrial => glycine cleavage complex H N6-dihydrolipoyl-L-lysine + 2 5'-Deoxyadenosine + 2 L-methionine | mitochondrion | - | LIP5 [YOR196C] | -

Genes: LIP2, LIP5, AIM22